One subsystem of Path2Models BMID000000140362, a genome-scale metabolic model of Rhodococcus sp. (strain RHA1): 26 reactions and 87 genes.
The model assigns no subsystems; reactions are grouped by the KEGG pathway of their KEGG reaction, so a group may be only a fragment of its pathway. Arrows are two-way because the pipeline did not curate directions.

1. D-fructose-1,6-bisphosphate D-glyceraldehyde-3-phosphate-lyase (glycerone-phosphate-forming), EC 4.1.2.13
   D-fructofuranose 1,6-bisphosphate(4-) <-> D-glyceraldehyde 3-phosphate + glycerone phosphate  (intracellular)
   Genes: RHA1_ro05536 or MetaCyc_GJJ1_8254_MONOMER or MetaCyc_GJJ1_4626_MONOMER or MetaCyc_GJJ1_5533_MONOMER

2. D-glyceraldehyde-3-phosphate aldose-ketose-isomerase, EC 5.3.1.1
   glycerone phosphate <-> D-glyceraldehyde 3-phosphate  (intracellular)
   Genes: RHA1_ro07179 or MetaCyc_GJJ1_7175_MONOMER

3. D-Fructose 1-phosphate D-glyceraldehyde-3-phosphate-lyase, EC 4.1.2.13
   D-glyceraldehyde + glycerone phosphate <-> D-fructofuranose 1-phosphate(2-)  (intracellular)
   Genes: RHA1_ro05536 or MetaCyc_GJJ1_8254_MONOMER or MetaCyc_GJJ1_4626_MONOMER or MetaCyc_GJJ1_5533_MONOMER

4. Protein-N(pai)-phosphohistidine:sugar N(pai)-phosphotransferase, EC 2.7.1.69
   2 H(+) + Protein histidine + D-fructofuranose 1-phosphate(2-) <-> beta-D-fructofuranose + Protein N(pi)-phospho-L-histidine  (intracellular)
   Genes: RHA1_ro06782

5. D-Glucitol:NAD+ 2-oxidoreductase, EC 1.1.1.12, 1.1.1.14, 1.1.1.15, 1.1.1.9
   H(+) + NADH(2-) + beta-D-fructofuranose <-> D-glucitol + NAD(+)  (intracellular)
   Genes: RHA1_ro02784 or RHA1_ro02809 or RHA1_ro03291

6. D-Mannitol:NAD+ 2-oxidoreductase, EC 1.1.1.11, 1.1.1.67
   H(+) + NADH(2-) + beta-D-fructofuranose <-> D-mannitol + NAD(+)  (intracellular)
   Genes: RHA1_ro02810

7. alpha-D-Glucose aldose-ketose-isomerase, EC 5.3.1.5
   alpha-D-glucose <-> beta-D-fructofuranose  (intracellular)
   Genes: RHA1_ro04090

8. D-Fructose 2-phosphate phosphatase, EC 3.1.3.-
   H2O + beta-D-fructofuranose 2-phosphate(2-) <-> beta-D-fructofuranose + phosphate  (intracellular)
   Genes: RHA1_ro00075 or RHA1_ro03605

9. ATP:D-fructose 6-phosphotransferase, EC 2.7.1.1, 2.7.1.4
   H(+) + ADP + beta-D-fructofuranose 6-phosphate(2-) <-> beta-D-fructofuranose + ATP  (intracellular)
   Genes: RHA1_ro02811

10. ATP:D-fructose 1-phosphotransferase, EC 2.7.1.3
   H(+) + ADP + D-fructofuranose 1-phosphate(2-) <-> beta-D-fructofuranose + ATP  (intracellular)
   Genes: RHA1_ro06782

11. ATP:D-fructose-1-phosphate 6-phosphotransferase, EC 2.7.1.56
   H(+) + D-fructofuranose 1,6-bisphosphate(4-) + ADP <-> ATP + D-fructofuranose 1-phosphate(2-)  (intracellular)
   Genes: RHA1_ro06783 or MetaCyc_GJJ1_56_MONOMER or MetaCyc_GJJ1_6780_MONOMER

12. ATP:D-fructose-6-phosphate 1-phosphotransferase, EC 2.7.1.11
   H(+) + D-fructofuranose 1,6-bisphosphate(4-) + ADP <-> ATP + beta-D-fructofuranose 6-phosphate(2-)  (intracellular)
   Genes: RHA1_ro00056 or RHA1_ro06479 or RHA1_ro05865 or MetaCyc_GJJ1_6476_MONOMER

13. D-Fructose-1,6-bisphosphate 1-phosphohydrolase, EC 3.1.3.11
   H2O + D-fructofuranose 1,6-bisphosphate(4-) <-> beta-D-fructofuranose 6-phosphate(2-) + phosphate  (intracellular)
   Genes: RHA1_ro05865 or RHA1_ro00056 or RHA1_ro06479 or MetaCyc_GJJ1_5862_MONOMER

14. D-mannose-6-phosphate aldose-ketose-isomerase, EC 5.3.1.8
   beta-D-fructofuranose 6-phosphate(2-) <-> D-mannopyranose 6-phosphate(2-)  (intracellular)
   Genes: RHA1_ro05436 or RHA1_ro06318 or MetaCyc_GJJ1_5433_MONOMER or MetaCyc_GJJ1_6315_MONOMER

15. D-mannose 6-phosphate 1,6-phosphomutase, EC 5.4.2.8
   alpha-D-mannose 1-phosphate(2-) <-> D-mannopyranose 6-phosphate(2-)  (intracellular)
   Genes: RHA1_ro06256 or RHA1_ro06316 or MetaCyc_GJJ1_6253_MONOMER or MetaCyc_GJJ1_6313_MONOMER

16. diphosphate:D-fructose-6-phosphate 1-phosphotransferase, EC 2.7.1.90
   H(+) + D-fructofuranose 1,6-bisphosphate(4-) + phosphate <-> diphosphate(3-) + beta-D-fructofuranose 6-phosphate(2-)  (intracellular)
   Genes: RHA1_ro00056 or RHA1_ro05865 or RHA1_ro06479

17. GTP:alpha-D-mannose-1-phosphate guanylyltransferase, EC 2.7.7.13
   H(+) + GTP + alpha-D-mannose 1-phosphate(2-) <-> diphosphate(3-) + GDP-alpha-D-mannose  (intracellular)
   Genes: RHA1_ro06307 or MetaCyc_GJJ1_5432_MONOMER or MetaCyc_GJJ1_6304_MONOMER

18. GDPmannose:mannan 1,4-beta-D-mannosyltransferase, EC 2.4.1.-
   GDP(2-) + 1,4-beta-D-Mannan <-> 1,4-beta-D-Mannan + GDP-alpha-D-mannose  (intracellular)
   Genes: RHA1_ro02114 or RHA1_ro05740

19. beta-D-mannan hydrolases, EC 3.2.1.25, 3.2.1.78
   H2O + 1,4-beta-D-Mannan <-> D-mannopyranose  (intracellular)
   Genes: RHA1_ro03572

20. GDP-mannose 4,6-hydro-lyase (GDP-4-dehydro-6-deoxy-D-mannose-forming), EC 4.2.1.47
   H2O + GDP-4-dehydro-6-deoxy-alpha-D-mannose(2-) <-> GDP-alpha-D-mannose  (intracellular)
   Genes: RHA1_ro05444 or MetaCyc_GJJ1_5441_MONOMER

21. R00887, EC 2.4.1.-
   mannan + GDP-alpha-D-mannose <-> mannan + GDP(2-)  (intracellular)
   Genes: RHA1_ro02114 or RHA1_ro05740

22. GDP:D-mannose-1-phosphate guanylyltransferase, EC 2.7.7.22
   H(+) + GDP-alpha-D-mannose + phosphate <-> H(+) + GDP(2-) + alpha-D-mannose 1-phosphate(2-)  (intracellular)
   Genes: RHA1_ro06307 or MetaCyc_GJJ1_5432_MONOMER

23. GDP-L-fucose:NADP+ 4-oxidoreductase (3,5-epimerizing), EC 1.1.1.271
   H(+) + GDP-4-dehydro-6-deoxy-alpha-D-mannose(2-) + NADPH <-> GDP-beta-L-fucose(2-) + NADP(+)  (intracellular)
   Genes: RHA1_ro05445 or MetaCyc_GJJ1_5442_MONOMER

24. R03234, EC 1.1.1.-
   H(+) + NADPH + L-sorbose 1-phosphate <-> D-glucitol 6-phosphate + NADP(+)  (intracellular)
   Genes: RHA1_ro00569 or RHA1_ro01651 or RHA1_ro01856 or RHA1_ro02132 or RHA1_ro02614 or RHA1_ro02639 or RHA1_ro02667 or RHA1_ro02698 or RHA1_ro03080 or RHA1_ro03094 or RHA1_ro03281 or RHA1_ro03927 or RHA1_ro04157 or RHA1_ro04756 or RHA1_ro05088 or RHA1_ro05124 or RHA1_ro05147 or RHA1_ro05393 or RHA1_ro05403 or RHA1_ro05563 or RHA1_ro05664 or RHA1_ro05715 or RHA1_ro05791 or RHA1_ro05810 or RHA1_ro05831 or RHA1_ro05832 or RHA1_ro06007 or RHA1_ro06075 or RHA1_ro08512 or RHA1_ro08630 or RHA1_ro08983 or RHA1_ro09007 or RHA1_ro09032 or RHA1_ro09038 or RHA1_ro09067 or RHA1_ro09079 or RHA1_ro10131 or RHA1_ro10179 or RHA1_ro10265 or RHA1_ro10267 or RHA1_ro10293 or RHA1_ro10298 or RHA1_ro10358 or RHA1_ro11028

25. ATP:L-rhamnulose 1-phosphotransferase, EC 2.7.1.5
   H(+) + L-rhamnulose 1-phosphate(2-) + ADP <-> L-rhamnulose + ATP  (intracellular)
   Genes: RHA1_ro04093 or MetaCyc_GJJ1_4090_MONOMER

26. R02438
   L-rhamnofuranose <-> L-rhamnopyranose  (intracellular)

Subsystem: Fructose and mannose metabolism